# Histidine metabolism - Bordetella pertussis Tohama I
KEGG pathway bpe00340
Organism: Bordetella pertussis Tohama I (Prokaryotes > Bacteria > Betaproteobacteria > Bordetella)
The steps and any description are KEGG's general ones. This genome's genes are matched to them by orthology.
Class: Metabolism > Amino acid metabolism

Histidine biosynthesis, PRPP => histidine (module M00026, complete in this genome)
1. 5-Phospho-alpha-D-ribose 1-diphosphate <=> 1-(5-Phospho-D-ribosyl)-ATP. 1-(5-Phospho-D-ribosyl)-ATP + Diphosphate <=> ATP + 5-Phospho-alpha-D-ribose 1-diphosphate (R01071, EC 2.4.2.17). Catalysed by ATP phosphoribosyltransferase: hisG (BP3767); ATP phosphoribosyltransferase regulatory subunit: BP2189.
2. 1-(5-Phospho-D-ribosyl)-ATP => Phosphoribosyl-AMP. 1-(5-Phospho-D-ribosyl)-ATP + H2O <=> Phosphoribosyl-AMP + Diphosphate (R04035, EC 3.6.1.31). Catalysed by phosphoribosyl-ATP pyrophosphohydrolase: hisE (BP3775).
3. Phosphoribosyl-AMP => 5-(5-Phospho-D-ribosylaminoformimino)-1-(5-phosphoribosyl)-imidazole-4-carboxamide. Phosphoribosyl-AMP + H2O <=> 5-(5-Phospho-D-ribosylaminoformimino)-1-(5-phosphoribosyl)-imidazole-4-carboxamide (R04037, EC 3.5.4.19). Catalysed by phosphoribosyl-AMP cyclohydrolase: hisI (BP3774).
4. 5-(5-Phospho-D-ribosylaminoformimino)-1-(5-phosphoribosyl)-imidazole-4-carboxamide <=> N-(5'-Phospho-D-1'-ribulosylformimino)-5-amino-1-(5''-phospho-D-ribosyl)-4-imidazolecarboxamide (R04640, EC 5.3.1.16). Catalysed by phosphoribosylformimino-5-aminoimidazole carboxamide ribotide isomerase: hisA (BP3772).
5. N-(5'-Phospho-D-1'-ribulosylformimino)-5-amino-1-(5''-phospho-D-ribosyl)-4-imidazolecarboxamide => D-erythro-1-(Imidazol-4-yl)glycerol 3-phosphate. N-(5'-Phospho-D-1'-ribulosylformimino)-5-amino-1-(5''-phospho-D-ribosyl)-4-imidazolecarboxamide + L-Glutamine <=> D-erythro-1-(Imidazol-4-yl)glycerol 3-phosphate + 1-(5'-Phosphoribosyl)-5-amino-4-imidazolecarboxamide + L-Glutamate (R04558, EC 4.3.2.10). Catalysed by imidazole glycerol-phosphate synthase subunit HisF: hisF (BP3773); imidazole glycerol-phosphate synthase subunit HisH: hisH (BP3771).
6. D-erythro-1-(Imidazol-4-yl)glycerol 3-phosphate => 3-(Imidazol-4-yl)-2-oxopropyl phosphate. D-erythro-1-(Imidazol-4-yl)glycerol 3-phosphate <=> 3-(Imidazol-4-yl)-2-oxopropyl phosphate + H2O (R03457, EC 4.2.1.19). Catalysed by imidazoleglycerol-phosphate dehydratase: hisB (BP3770).
7. 3-(Imidazol-4-yl)-2-oxopropyl phosphate <=> L-Histidinol phosphate. L-Histidinol phosphate + 2-Oxoglutarate <=> 3-(Imidazol-4-yl)-2-oxopropyl phosphate + L-Glutamate (R03243, EC 2.6.1.9). Catalysed by histidinol-phosphate aminotransferase: hisC (BP3769), his1 (BP2194).
8. L-Histidinol phosphate => L-Histidinol. Reaction R03013. No gene is listed for this step.
9. L-Histidinol => L-Histidinal. L-Histidinol + NAD+ <=> L-Histidinal + NADH + H+ (R03012, EC 1.1.1.23). Catalysed by histidinol dehydrogenase: hisD (BP3768).
10. L-Histidinal => L-Histidine. L-Histidinal + H2O + NAD+ <=> L-Histidine + NADH + H+ (R01163, EC 1.1.1.23). Catalysed by histidinol dehydrogenase: hisD.

Further reactions
  N-Formyl-L-glutamate => L-Glutamate. N-Formyl-L-glutamate + H2O <=> Formate + L-Glutamate (R00525, EC 3.5.1.68). Catalysed by N-formylglutamate deformylase: BP2725.
  L-Histidine => Hercynine. L-Histidine + 3 S-Adenosyl-L-methionine + H+ <=> Hercynine + 3 S-Adenosyl-L-homocysteine (R01169, EC 2.1.1.44). Catalysed by L-histidine Nalpha-methyltransferase: BP3515.
  Imidazole-4-acetaldehyde => Imidazole-4-acetate. Imidazole-4-acetaldehyde + NAD+ + H2O <=> Imidazole-4-acetate + NADH + H+ (R04065, EC 1.2.1.3). Catalysed by aldehyde dehydrogenase (NAD+): BP0465.

Modules complete in this genome
  Histidine biosynthesis, PRPP => histidine (M00026)
